Fischerella-sp-NIES-3754 (paromita98/RECONSTRUCTION-OF-GENOME-SCALE-METABOLIC-MODEL): Bifidobacterium shunt
Organism: an organism or community that the file does not name
36 reactions and 14 genes.

reaction | equation | compartment | EC | gene rule | PMID
rxn00216_c0: ATP:D-glucose 6-phosphotransferase | D-Glucose + ATP -> H+ + ADP + D-glucose-6-phosphate | cytosol | 2.7.1.1, 2.7.1.2 | - | -
rxn00558_c0: D-glucose-6-phosphate aldose-ketose-isomerase | D-glucose-6-phosphate <-> D-fructose-6-phosphate | cytosol | 5.3.1.9 | NZ_AP017305_1_88318_89850 | -
rxn00785_c0: D-Fructose 6-phosphate:D-glyceraldehyde-3-phosphate glycolaldehyde transferase | D-fructose-6-phosphate + Glyceraldehyde3-phosphate <-> D-Xylulose5-phosphate + D-Erythrose4-phosphate | cytosol | 2.2.1.1 | NZ_AP017305_1_523197_525191 | -
rxn01116_c0: D-Ribulose-5-phosphate 3-epimerase | D-Ribulose5-phosphate <-> D-Xylulose5-phosphate | cytosol | 5.1.3.1 | NZ_AP017305_1_4680844_4680158 | -
rxn01187_c0: D-Xylulose 5-phosphate D-glyceraldehyde-3-phosphate-lyase (adding phosphate; acetyl-phosphate-forming) | Phosphate + D-Xylulose5-phosphate -> H2O + Acetylphosphate + Glyceraldehyde3-phosphate | cytosol | 4.1.2.9 | NZ_AP017305_1_3493014_3495341 | -
rxn00781_c0: D-Glyceraldehyde-3-phosphate:NAD+ oxidoreductase(phosphorylating) | Phosphate + NAD + Glyceraldehyde3-phosphate <-> H+ + NADH + 1,3-Bisphospho-D-glycerate | cytosol | 1.2.1.12 | NZ_AP017305_1_2259329_2258310 or NZ_AP017305_1_4234134_4235123 | -
rxn01100_c0: ATP:3-phospho-D-glycerate 1-phosphotransferase | 3-Phosphoglycerate + ATP <-> ADP + 1,3-Bisphospho-D-glycerate | cytosol | 2.7.2.3 | NZ_AP017305_1_3258890_3260086 | -
rxn01200_c0: Sedoheptulose-7-phosphate:D-glyceraldehyde-3-phosphate glycolaldehyde transferase | Glyceraldehyde3-phosphate + Sedoheptulose7-phosphate <-> ribose-5-phosphate + D-Xylulose5-phosphate | cytosol | 2.2.1.1 | NZ_AP017305_1_523197_525191 | -
rxn00777_c0: D-ribose-5-phosphate aldose-ketose-isomerase | ribose-5-phosphate <-> D-Ribulose5-phosphate | cytosol | 5.3.1.6 | - | -
rxn15114_c0: D-ribose-5-phosphate aldose-ketose-isomerase | alpha-D-Ribose 5-phosphate <-> D-Ribulose5-phosphate | cytosol | 5.3.1.6 | - | -
rxn04443_c0: sedoheptulose-7-phosphate:D-glyceraldehyde-3-phosphate glycolaldehydetransferase | ribose-5-phosphate + Aminofructose 6-phosphate <-> Sedoheptulose7-phosphate + Iminoerythrose 4-phosphate | cytosol | 2.2.1.1 | NZ_AP017305_1_523197_525191 | -
rxn01333_c0: sedoheptulose-7-phosphate:D-glyceraldehyde-3-phosphate glyceronetransferase | Glyceraldehyde3-phosphate + Sedoheptulose7-phosphate <-> D-fructose-6-phosphate + D-Erythrose4-phosphate | cytosol | 2.2.1.2 | NZ_AP017305_1_1194794_1193727 or NZ_AP017305_1_2257510_2256521 or NZ_AP017305_1_2371182_2370208 | -
rxn02380_c0: beta-D-Glucose 6-phosphate ketol-isomerase | beta-D-Glucose 6-phosphate <-> D-fructose-6-phosphate | cytosol | 5.3.1.9 | NZ_AP017305_1_88318_89850 | -
rxn15271_c0: beta-D-Fructose 6-phosphate:D-glyceraldehyde-3-phosphate glycolaldehyde transferase | Glyceraldehyde3-phosphate + 6-O-phosphonato-beta-D-fructofuranose <-> D-Xylulose5-phosphate + D-Erythrose4-phosphate | cytosol | 2.2.1.1 | NZ_AP017305_1_523197_525191 | -
rxn04676_c0: D-xylulose-5-phosphate:thiamin diphosphate glycolaldehydetransferase | TPP + D-Xylulose5-phosphate <-> Glyceraldehyde3-phosphate + 2-(1,2-Dihydroxyethyl)-TPP | cytosol | 2.2.1.1 | NZ_AP017305_1_523197_525191 | -
rxn15228_c0: Sedoheptulose-7-phosphate:D-glyceraldehyde-3-phosphate glycolaldehyde transferase | Glyceraldehyde3-phosphate + Sedoheptulose7-phosphate <-> D-Xylulose5-phosphate + alpha-D-Ribose 5-phosphate | cytosol | 2.2.1.1 | NZ_AP017305_1_523197_525191 | -
rxn15630_c0: sedoheptulose-7-phosphate:D-glyceraldehyde-3-phosphate glycolaldehydetransferase | Aminofructose 6-phosphate + alpha-D-Ribose 5-phosphate <-> Sedoheptulose7-phosphate + Iminoerythrose 4-phosphate | cytosol | 2.2.1.1 | NZ_AP017305_1_523197_525191 | -
rxn04678_c0: D-Sedoheptulose-7-phosphate:thiamin diphosphate glycolaldehydetransferase | TPP + Sedoheptulose7-phosphate <-> ribose-5-phosphate + 2-(1,2-Dihydroxyethyl)-TPP | cytosol | 2.2.1.1 | NZ_AP017305_1_523197_525191 | -
rxn15640_c0: D-Sedoheptulose-7-phosphate:thiamin diphosphate glycolaldehydetransferase | TPP + Sedoheptulose7-phosphate <-> 2-(1,2-Dihydroxyethyl)-TPP + alpha-D-Ribose 5-phosphate | cytosol | 2.2.1.1 | NZ_AP017305_1_523197_525191 | -
rxn00225_c0: ATP:acetate phosphotransferase | ATP + Acetate <-> ADP + Acetylphosphate | cytosol | 2.7.2.1 | NZ_AP017305_1_2369236_2368022 | -
rxn01977_c0: alpha-D-Glucose 6-phosphate ketol-isomerase | D-glucose-6-phosphate <-> beta-D-Glucose 6-phosphate | cytosol | 5.3.1.9 | NZ_AP017305_1_88318_89850 | -
rxn00459_c0: 2-phospho-D-glycerate hydro-lyase (phosphoenolpyruvate-forming) | 2-Phospho-D-glycerate <-> H2O + Phosphoenolpyruvate | cytosol | 4.2.1.11 | NZ_AP017305_1_2260896_2262164 | -
rxn00148_c0: ATP:pyruvate 2-O-phosphotransferase | H+ + ADP + Phosphoenolpyruvate -> Pyruvate + ATP | cytosol | 2.7.1.40 | NZ_AP017305_1_3934811_3933078 | -
rxn00304_c0: GTP:pyruvate 2-O-phosphotransferase | H+ + Phosphoenolpyruvate + GDP -> Pyruvate + GTP | cytosol | 2.7.1.40 | NZ_AP017305_1_3934811_3933078 | -
rxn00411_c0: CTP:pyruvate 2-O-phosphotransferase | H+ + Phosphoenolpyruvate + CDP -> Pyruvate + CTP | cytosol | 2.7.1.40 | NZ_AP017305_1_3934811_3933078 | -
rxn00460_c0: UTP:pyruvate 2-O-phosphotransferase | H+ + UDP + Phosphoenolpyruvate -> Pyruvate + UTP | cytosol | 2.7.1.40 | NZ_AP017305_1_3934811_3933078 | -
rxn00517_c0: ITP:pyruvate 2-O-phosphotransferase | H+ + Phosphoenolpyruvate + IDP -> Pyruvate + ITP | cytosol | 2.7.1.40 | NZ_AP017305_1_3934811_3933078 | -
rxn00840_c0: dATP:pyruvate 2-O-phosphotransferase | H+ + Phosphoenolpyruvate + dADP -> Pyruvate + dATP | cytosol | 2.7.1.40 | NZ_AP017305_1_3934811_3933078 | -
rxn01354_c0: dGTP:pyruvate 2-O-phosphotransferase | H+ + Phosphoenolpyruvate + dGDP -> Pyruvate + dGTP | cytosol | 2.7.1.40 | NZ_AP017305_1_3934811_3933078 | -
rxn01667_c0: NTP:pyruvate O2-phosphotransferase | H+ + Phosphoenolpyruvate + NDP -> Pyruvate + NTP | cytosol | 2.7.1.40 | NZ_AP017305_1_3934811_3933078 | -
rxn01106_c0: 2-Phospho-D-glycerate 2,3-phosphomutase | 2-Phospho-D-glycerate <-> 3-Phosphoglycerate | cytosol | 5.4.2.12 | NZ_AP017305_1_5186995_5185463 | -
rxn01169_c0: ATP:beta-D-glucose 6-phosphotransferase | ATP + beta-D-Glucose -> H+ + ADP + beta-D-Glucose 6-phosphate | cytosol | 2.7.1.1, 2.7.1.2 | - | -
rxn02936_c0: 3-Phospho-D-erythronate hydro-lyase | 3-Phospho-D-erythronate <-> H2O + Phosphoenol-4-deoxy-3-tetrulosonate | cytosol | 4.2.1.11 | NZ_AP017305_1_2260896_2262164 | -
rxn15249_c0: ATP:alpha-D-glucose 6-phosphotransferase | ATP + ALPHA-D-GLUCOSE -> H+ + ADP + 6-O-phosphonato-alpha-D-glucopyranose | cytosol | 2.7.1.1, 2.7.1.2 | - | -
rxn15364_c0: alpha-D-Glucose 6-phosphate ketol-isomerase | 6-O-phosphonato-alpha-D-glucopyranose <-> 6-O-phosphonato-beta-D-fructofuranose | cytosol | 5.3.1.9 | NZ_AP017305_1_88318_89850 | -
rxn33862_c0: Ribulose Phosphate 3 Epimerase | L-ribulose-5-phosphate <-> L-Xylulose 5-phosphate | cytosol | 5.1.3.1 | NZ_AP017305_1_4680844_4680158 | -

Genes: NZ_AP017305_1_3934811_3933078, NZ_AP017305_1_2369236_2368022, NZ_AP017305_1_2260896_2262164, NZ_AP017305_1_88318_89850, NZ_AP017305_1_2259329_2258310, NZ_AP017305_1_4234134_4235123, NZ_AP017305_1_523197_525191, NZ_AP017305_1_3258890_3260086, NZ_AP017305_1_5186995_5185463, NZ_AP017305_1_4680844_4680158, NZ_AP017305_1_3493014_3495341, NZ_AP017305_1_1194794_1193727, NZ_AP017305_1_2257510_2256521, NZ_AP017305_1_2371182_2370208